Arginine and proline metabolism in an organism or community that the file does not name
Subsystem of FSW8-bin-1_model_KBase_model (celawson87/reverseEcology), a genome-scale metabolic model of an organism or community that the file does not name. It holds 17 reactions and 18 genes.
The model file names no subsystems; reactions are grouped by the subsystem or pathway that their identifiers have in BiGG, VMH, KEGG or MetaCyc, so a group may be only a fragment of its pathway.

reaction | equation | compartment | EC | gene rule | PMID
rxn00179_c0: ATP:L-glutamate 5-phosphotransferase | ATP + L-Glutamate <=> ADP + L-Glutamyl 5-phosphate | cytosol_0 | 2.7.2.11 | FSW8-bin-1.genome.CDS.1704 | -
rxn02090_c0: Creatinine iminohydrolase | H2O + H+ + Creatinine <=> NH3 + N-Methylhydantoin | cytosol_0 | 3.5.4.1, 3.5.4.21 | FSW8-bin-1.genome.CDS.2854 | -
rxn01635_c0: 1-Pyrroline-4-hydroxy-2-carboxylate aminohydrolase (decyclizing) | NH3 + 2,5-Dioxopentanoate => H2O + H+ + 1-Pyrroline-4-hydroxy-2-carboxylate | cytosol_0 | 3.5.4.22 | FSW8-bin-1.genome.CDS.2853 | -
rxn02374_c0: L-glutamate 5-semialdehyde dehydratase (spontaneous) | L-Glutamate5-semialdehyde => H2O + H+ + 1-Pyrroline-5-carboxylate | cytosol_0 | - | unknown gene | -
rxn00931_c0: L-Proline:NADP+ 5-oxidoreductase | NADP + L-Proline <=> NADPH + 2 H+ + 1-Pyrroline-5-carboxylate | cytosol_0 | 1.5.1.2 | FSW8-bin-1.genome.CDS.2480 | -
rxn00929_c0: L-Proline:NAD+ 5-oxidoreductase | NAD + L-Proline <=> NADH + 2 H+ + 1-Pyrroline-5-carboxylate | cytosol_0 | 1.5.1.2 | FSW8-bin-1.genome.CDS.2480 | -
rxn05127_c0: gamma-glutamyl-gamma aminobutyric acid dehydrogenase | H2O + NADP + gamma-glutamyl-gamma-butyraldehyde => NADPH + 2 H+ + gamma-Glutamyl-GABA | cytosol_0 | 1.2.1.- | FSW8-bin-1.genome.CDS.2329 | -
rxn01917_c0: ATP:N-acetyl-L-glutamate 5-phosphotransferase | ATP + N-Acetyl-L-glutamate <=> ADP + n-acetylglutamyl-phosphate | cytosol_0 | 2.7.2.8 | ((FSW8-bin-1.genome.CDS.2869)) or ((FSW8-bin-1.genome.CDS.2869)) | -
rxn02465_c0: N acetyl L glutamate 5 semialdehyde NADP 5 oxidoreductase phosphrylating | NADPH + H+ + n-acetylglutamyl-phosphate => NADP + Phosphate + 2-Acetamido-5-oxopentanoate | cytosol_0 | 1.2.1.38 | FSW8-bin-1.genome.CDS.2868 | -
rxn05012_c0: carbamoyl-phosphate:N2-acetyl-L-ornithine carbamoyltransferase | Carbamoylphosphate + N-Acetylornithine => Phosphate + H+ + N-Acetyl-L-citrulline | cytosol_0 | 2.1.3.9 | FSW8-bin-1.genome.CDS.1528 | -
rxn01459_c0: 4-Aminobutyraldehyde:NAD+ oxidoreductase | H2O + NADP + 4-Aminobutanal => NADPH + 2 H+ + GABA | cytosol_0 | 1.2.1.3 | FSW8-bin-1.genome.CDS.2449 or FSW8-bin-1.genome.CDS.1723 or FSW8-bin-1.genome.CDS.2909 or FSW8-bin-1.genome.CDS.2308 or FSW8-bin-1.genome.CDS.2450 | -
rxn01462_c0: 4-Guanidinobutanoate amidinohydrolase | H2O + 4-Guanidinobutanoate <=> Urea + GABA | cytosol_0 | 3.5.3.7 | FSW8-bin-1.genome.CDS.2554 | -
rxn01461_c0: L Arginine 4 aminobutanoate amidinotransferase | L-Arginine + GABA <=> Ornithine + 4-Guanidinobutanoate | cytosol_0 | 2.1.4.1 | FSW8-bin-1.genome.CDS.1529 | -
rxn00470_c0: L ornithine carboxy lyase putrescine forming | Ornithine + H+ => CO2 + Putrescine | cytosol_0 | 4.1.1.17 | FSW8-bin-1.genome.CDS.1978 | -
rxn01019_c0: Carbamoyl-phosphate:L-ornithine carbamoyltransferase | Ornithine + Carbamoylphosphate => Phosphate + H+ + Citrulline | cytosol_0 | 2.1.3.3 | FSW8-bin-1.genome.CDS.2870 | -
rxn01851_c0: 4-aminobutanal:NAD+ 1-oxidoreductase | H2O + NAD + 4-Aminobutanal => NADH + 2 H+ + GABA | cytosol_0 | 1.2.1.-, 1.2.1.19, 1.2.1.3 | ((FSW8-bin-1.genome.CDS.2449 or FSW8-bin-1.genome.CDS.1723 or FSW8-bin-1.genome.CDS.2909 or FSW8-bin-1.genome.CDS.2308 or FSW8-bin-1.genome.CDS.2450)) or ((FSW8-bin-1.genome.CDS.2568)) or ((FSW8-bin-1.genome.CDS.2329)) | -
rxn05126_c0: rxn05126 | H2O + NAD + gamma-glutamyl-gamma-butyraldehyde => NADH + 2 H+ + gamma-Glutamyl-GABA | cytosol_0 | 1.2.1.- | FSW8-bin-1.genome.CDS.2329 | -